Unassigned in Staphylococcus aureus subsp aureus 21236
Subsystem of AGORA2 Staphylococcus aureus subsp aureus 21236, a genome-scale metabolic model of Staphylococcus aureus subsp aureus 21236, version 2.01. It holds 5 reactions and 4 genes.

1. Propanoate:CoA ligase (AMP-forming) irreversible
   ATP + H+ + Propionate => Propinol adenylate + Diphosphate  (cytosol)
   Genes: SA21236_RS08145

2. Propinol Adenylate:Coa Ligase (AMP-Forming) Ec:6.2.1.17 Ec:6.2.1.1
   Propinol adenylate + CoA <=> AMP + H+ + Propanoyl-CoA  (cytosol)
   Genes: SA21236_RS08145

3. ATP:(R)-Glycerate 3-Phosphotransferase Ec:2.7.1.31
   ATP + D-glycerate => 3-Phospho-D-glycerate + ADP + H+  (cytosol)
   Genes: SA21236_RS10715 or SA21236_RS10915

4. Isocitrate:NADP+ Oxidoreductase (Decarboxylating) Ec:1.1.1.42
   Isocitrate + NADP+ <=> oxalatosuccinate(3-) + H+ + NADPH  (cytosol)
   Genes: SA21236_RS07950

5. Oxalosuccinate:NADP+ Oxidoreductase (Decarboxylating) Ec:1.1.1.42
   oxalatosuccinate(3-) + H+ => 2-Oxoglutarate + CO2  (cytosol)
   Genes: SA21236_RS07950